Starch and sucrose metabolism in Salmonella enterica subsp enterica serovar Hadar str 2012K 0272
Subsystem of AGORA2 Salmonella enterica subsp enterica serovar Hadar str 2012K 0272, a genome-scale metabolic model of Salmonella enterica subsp enterica serovar Hadar str 2012K 0272, version 2.01. It holds 24 reactions and 26 genes.

1. Amylomaltase (maltotriose) (AMALT1), EC 2.4.1.25
   Maltose + maltotriose -> D-glucose + Maltotetraose  (cytosol)
   Genes: L092_RS0121985

2. beta-glucosidase (methyl-alpha-D-glucoside) (MADGBG), EC 3.2.1.21
   H2O + alpha-Methyl-D-glucoside <-> D-glucose + methanol  (cytosol)
   Genes: WP_000871554.1 or L092_RS0120705

3. beta-glucosidase (MBDGBG), EC 3.2.1.21
   H2O + beta-Methylglucoside <-> D-glucose + methanol  (cytosol)
   Genes: WP_000871554.1 or L092_RS0120705

4. Sucrose:sucrose 1F-beta-D-fructosyltransferase (S1FBFRCTSLT)
   2 Sucrose <-> 1F-beta-D-Fructosylsucrose + D-glucose  (cytosol)
   Genes: WP_000191412.1 or L092_RS0122195

5. Amylomaltase (maltotetraose) (AMALT2), EC 2.4.1.25
   Maltose + Maltotetraose -> D-glucose + maltopentaose  (cytosol)
   Genes: L092_RS0121985

6. Amylomaltase (maltopentaose) (AMALT3), EC 2.4.1.25
   Maltose + maltopentaose -> D-glucose + Maltohexaose  (cytosol)
   Genes: L092_RS0121985

7. Amylomaltase (maltohexaose) (AMALT4), EC 2.4.1.25
   Maltose + Maltohexaose -> D-glucose + maltoheptaose  (cytosol)
   Genes: L092_RS0121985

8. Maltodextrin phosphorylase (maltoheptaose) (MLTP3), EC 2.4.1.1
   maltoheptaose + phosphate <-> D-Glucose 1-phosphate + Maltohexaose  (cytosol)
   Genes: L092_RS0121980 or WP_000082266.1

9. 3 phospho D glyceroyl phosphate alpha D glucose 1 phosphate 6 phosphotransferase (G16BPS)
   3-Phospho-D-glyceroyl phosphate + D-Glucose 1-phosphate <-> 3-Phospho-D-glycerate + Alpha-D-Glucose 1,6-bisphosphate  (cytosol)
   Genes: L092_RS0100345

10. Glucose-1-phosphate cytidylyltransferase (EC 2.7.7.33) (G1PCT)
   CTP + D-Glucose 1-phosphate + H+ <-> CDPglucose + Diphosphate  (cytosol)
   Genes: L092_RS0107795 or WP_000648783.1

11. Maltodextrin phosphorylase (maltopentaose) (MLTP1), EC 2.4.1.1
   maltopentaose + phosphate <-> D-Glucose 1-phosphate + Maltotetraose  (cytosol)
   Genes: WP_000082266.1 or L092_RS0121980

12. Maltodextrin phosphorylase (maltohexaose) (MLTP2), EC 2.4.1.1
   Maltohexaose + phosphate <-> D-Glucose 1-phosphate + maltopentaose  (cytosol)
   Genes: WP_000082266.1 or L092_RS0121980

13. 1,4-beta-D-Glucan glucohydrolase (BGLA), EC 3.2.1.21
   cellobiose + H2O -> 2 D-glucose  (cytosol)
   Genes: WP_000871554.1 or L092_RS0120705

14. beta-glucoside kinase, cellobiose kinase (CELLBK)
   ATP + cellobiose -> 6-Phospho-beta-D-glucosyl-(1,4)-D-glucose + ADP + H+  (cytosol)
   Genes: L092_RS0109600 or WP_001257333.1

15. glycogen synthase (ADPGlc) (GLCS1), EC 2.4.1.21
   ADP alpha-D-glucoside(2-) -> ADP + Glycogen + H+  (cytosol)
   Genes: L092_RS0121910

16. glycogen phosphorylase (GLCP)
   Glycogen + phosphate -> D-Glucose 1-phosphate  (cytosol)
   Genes: (L092_RS0121980 or WP_000082266.1) or (WP_000993424.1 or L092_RS0121915)

17. Alpha-Glucosidase (MALT), EC 3.2.1.20
   H2O + Maltose -> 2 D-glucose  (cytosol)
   Genes: WP_000107278.1 or L092_RS0111370

18. maltose-6-phosphate hydrolase (MALT6PH), EC 3.2.1.122
   H2O + Maltose 6-phosphate -> D-Glucose 6-phosphate + D-glucose  (cytosol)

19. alpha,alpha-trehalose-phosphate synthase (UDP-forming) (TRE6PS), EC 2.4.1.15
   D-Glucose 6-phosphate + UDPglucose -> H+ + alpha,alpha-Trehalose 6-phosphate + UDP  (cytosol)
   Genes: L092_RS0113305

20. trehalose-6-phosphate hydrolase (TRE6PH), EC 3.2.1.93
   H2O + alpha,alpha-Trehalose 6-phosphate -> D-Glucose 6-phosphate + D-glucose  (cytosol)
   Genes: L092_RS0104385

21. trehalose-phosphatase (TRE6PP), EC 3.1.3.12
   H2O + alpha,alpha-Trehalose 6-phosphate -> phosphate + Trehalose  (cytosol)
   Genes: L092_RS0113310

22. Alpha, Alpha-Trehalase (TREH), EC 3.2.1.28
   H2O + Trehalose -> 2 D-glucose  (cytosol)
   Genes: (WP_000934257.1 or L092_RS0114185) or L092_RS0121565

23. maltose O-acetyltransferase (MALTATr), EC 2.3.1.79
   Acetyl-CoA + Maltose <-> Acetyl-maltose + CoA  (cytosol)
   Genes: L092_RS0111015 or WP_001278792.1

24. UDPglucose Pyrophosphohydrolase (UDPGP), EC 3.6.1.45, 3.6.1.8, 3.6.1.9
   H2O + UDPglucose -> D-Glucose 1-phosphate + 2 H+ + UMP  (cytosol)
   Genes: L092_RS0123205